KBase model GCF_000013105.1: Pantothenate and CoA biosynthesis
Organism: Moorella thermoacetica ATCC 39073
11 reactions and 8 genes.
The model file names no subsystems; reactions are grouped by the subsystem or pathway that their identifiers have in BiGG, VMH, KEGG or MetaCyc, so a group may be only a fragment of its pathway.

- CoA + apo-ACP <=> Adenosine 3-5-bisphosphate + ACP in the cytosol. CoA:apo-[acyl-carrier-protein] pantetheinephosphotransferase (EC 2.7.8.-, 2.7.8.7), encoded by Moth_2169. KEGG R01625.
- ATP + PAN <=> ADP + H+ + 4-phosphopantothenate in the cytosol. ATP:pantothenate 4'-phosphotransferase (EC 2.7.1.33), encoded by Moth_0146. KEGG R03018.
- CTP + L-Cysteine + 4-phosphopantothenate => PPi + CMP + 2 H+ + (R)-4'-Phosphopantothenoyl-L-cysteine in the cytosol. (R)-4'-Phosphopantothenate:L-cysteine ligase (EC 6.3.2.5), encoded by Moth_0893. KEGG R04231.
- H+ + (R)-4'-Phosphopantothenoyl-L-cysteine => CO2 + Phosphopantetheine in the cytosol. N-[(R)-4'-Phosphopantothenoyl]-L-cysteine carboxy-lyase (EC 4.1.1.36), encoded by Moth_0893. KEGG R03269.
- ATP + Phosphopantetheine <=> PPi + Dephospho-CoA in the cytosol. ATP:pantetheine-4'-phosphate adenylyltransferase (EC 2.7.7.3), encoded by Moth_1871. KEGG R03035.
- ATP + Dephospho-CoA => ADP + CoA + H+ in the cytosol. ATP:dephospho-CoA 3'-phosphotransferase (EC 2.7.1.24), encoded by Moth_1838. KEGG R00130.
- ATP + L-Cysteine + 4-phosphopantothenate => PPi + AMP + 2 H+ + (R)-4'-Phosphopantothenoyl-L-cysteine in the cytosol. (R)-4'-Phosphopantothenate:L-cysteine ligase (EC 6.3.2.5, 6.3.2.51), encoded by Moth_0893. KEGG R04230.
- NADP + Pantoate <=> NADPH + H+ + 2-Dehydropantoate in the cytosol. (R)-Pantoate:NADP+ 2-oxidoreductase (EC 1.1.1.169), encoded by Moth_1350. KEGG R02472.
- H2O + 3-Methyl-2-oxobutanoate + 5-10-Methylenetetrahydrofolate <=> Tetrahydrofolate + 2-Dehydropantoate in the cytosol. 5,10-Methylenetetrahydrofolate:3-methyl-2-oxobutanoate hydroxymethyltransferase (EC 2.1.2.11), encoded by Moth_0121. KEGG R01226.
- NADPH + H+ + ALCTT <=> NADP + 2,3-Dihydroxy-isovalerate in the cytosol. 2,3-Dihydroxy-3-methylbutanoate:NADP+ oxidoreductase (isomerizing) (EC 1.1.1.86), encoded by Moth_1350. KEGG R03051.
- 2,3-Dihydroxy-isovalerate => H2O + 3-Methyl-2-oxobutanoate in the cytosol. 2,3-Dihydroxy-3-methylbutanoate hydro-lyase (EC 4.2.1.9), encoded by Moth_2259. KEGG R01209.